One subsystem of Path2Models BMID000000141790, a genome-scale metabolic model of Halomicrobium mukohataei (strain ATCC 700874 / DSM 12286 / JCM 9738 / NCIMB 13541): 26 reactions and 51 genes.
The model assigns no subsystems; reactions are grouped by the KEGG pathway of their KEGG reaction, so a group may be only a fragment of its pathway. Arrows are two-way because the pipeline did not curate directions.

reaction | equation | compartment | EC | gene rule | PMID
selenophosphate:L-seryl-tRNASec selenium transferase | H(+) + phosphate + L-selenocysteinyl-tRNA(Sec) <=> selenophosphate + L-seryl-tRNA(Sec) | intracellular | 2.9.1.1 | HMUK_RS00425 or MetaCyc_GCKD_100_MONOMER | -
L-serine:tRNASec ligase (AMP-forming) | H(+) + ATP + L-serine + tRNA(Sec) <=> diphosphate(3-) + AMP + L-seryl-tRNA(Sec) | intracellular | 6.1.1.11 | serS or MetaCyc_GCKD_762_MONOMER | -
L-glutamate:tRNA(Glu) ligase (AMP-forming) | ATP + L-glutamate + tRNA(Glu) <=> diphosphate(3-) + AMP + L-glutamyl-tRNA(Glu) | intracellular | 6.1.1.17, 6.1.1.24 | HMUK_RS12630 or MetaCyc_GCKD_2661_MONOMER | -
Glu-tRNA(Gln):L-glutamine amido-ligase(ADP-forming) | H2O + ATP + L-glutamine zwitterion + L-glutamyl-tRNA(Glu) <=> 2 H(+) + ADP + L-glutamate + Gln-tRNA(Gln) + phosphate | intracellular | 6.3.5.7 | gatD or gatC or gatA or gatE or gatB or MetaCyc_GCKD_1679_MONOMER or MetaCyc_GCKD_2025_MONOMER or MetaCyc_GCKD_2026_MONOMER or MetaCyc_GCKD_2831_MONOMER or MetaCyc_GCKD_3062_MONOMER | -
L-Glutamine:tRNA(Gln) ligase (AMP-forming) | H(+) + diphosphate(3-) + AMP + Gln-tRNA(Gln) <=> ATP + L-glutamine zwitterion + tRNA(Gln) | intracellular | 6.1.1.18 | MetaCyc_GCKD_2661_MONOMER | -
Asp-tRNA(Asn):L-glutamine amido-ligase (ADP-forming) | H2O + ATP + L-glutamine zwitterion + L-aspartyl-tRNA(Asn) <=> 2 H(+) + ADP + L-glutamate + Asn-tRNA(Asn) + phosphate | intracellular | 6.3.5.6 | gatC or gatA or gatB or MetaCyc_GCKD_1679_MONOMER or MetaCyc_GCKD_2025_MONOMER or MetaCyc_GCKD_2831_MONOMER | -
L-Asparagine:tRNA(Asn) ligase (AMP-forming) | H(+) + diphosphate(3-) + AMP + Asn-tRNA(Asn) <=> L-asparagine zwitterion + ATP + tRNA(Asn) | intracellular | 6.1.1.22 | - | -
L-Aspartate:tRNAAsp ligase (AMP-forming) | ATP + L-aspartate(1-) + tRNA(Asn) <=> diphosphate(3-) + AMP + L-aspartyl-tRNA(Asn) | intracellular | 6.1.1.-, 6.1.1.23 | MetaCyc_GCKD_3101_MONOMER | -
L-Aspartate:tRNA(Asp) ligase (AMP-forming) | ATP + L-aspartate(1-) + tRNA(Asp) <=> diphosphate(3-) + AMP + L-aspartyl-tRNA(Asn) | intracellular | 6.1.1.12, 6.1.1.23 | aspS or MetaCyc_GCKD_3101_MONOMER | -
L-Isoleucine:tRNA(Ile) ligase (AMP-forming) | H(+) + diphosphate(3-) + AMP + L-isoleucyl-tRNA(Ile) <=> L-isoleucine zwitterion + ATP + tRNA(Ile) | intracellular | 6.1.1.5 | ileS or MetaCyc_GCKD_1078_MONOMER | -
L-Histidine:tRNA(His) ligase (AMP-forming) | H(+) + diphosphate(3-) + AMP + L-histidyl-tRNA(His) <=> L-histidine zwitterion + ATP + tRNA(His) | intracellular | 6.1.1.21 | hisS or MetaCyc_GCKD_1326_MONOMER | -
L-Phenylalanine:tRNA(Ala) ligase (AMP-forming) | H(+) + diphosphate(3-) + AMP + L-phenylalanyl-tRNA(Phe) <=> ATP + tRNA(Phe) + L-phenylalanine | intracellular | 6.1.1.20 | pheT or pheS or MetaCyc_GCKD_680_MONOMER or MetaCyc_GCKD_681_MONOMER | -
L-Arginine:tRNA(Arg) ligase (AMP-forming) | 2 H(+) + diphosphate(3-) + AMP + Arg-tRNA(Arg) <=> ATP + L-argininium(1+) + tRNA(Arg) | intracellular | 6.1.1.19 | argS or MetaCyc_GCKD_1315_MONOMER | -
L-Cysteine:tRNA(Cys) ligase (AMP-forming) | H(+) + ATP + L-cysteine zwitterion + tRNA(Cys) <=> diphosphate(3-) + AMP + L-cysteinyl-tRNA(Cys) | intracellular | 6.1.1.16 | cysS or MetaCyc_GCKD_2224_MONOMER | -
glycine:tRNA(Gly) ligase (AMP-forming) | H(+) + diphosphate(3-) + AMP + glycyl-tRNA(Gly) <=> glycine + ATP + tRNA(Gly) | intracellular | 6.1.1.14 | glyS or MetaCyc_GCKD_814_MONOMER | -
L-Serine:tRNA(Ser) ligase (AMP-forming) | H(+) + diphosphate(3-) + AMP + L-seryl-tRNA(Ser) <=> ATP + L-serine + tRNA(Ser) | intracellular | 6.1.1.11 | serS or MetaCyc_GCKD_762_MONOMER | -
L-Methionine:tRNAMet ligase (AMP-forming) | H(+) + diphosphate(3-) + AMP + Met-tRNA(Met) <=> ATP + L-methionine zwitterion + tRNA(Met) | intracellular | 6.1.1.10 | metG or MetaCyc_GCKD_3050_MONOMER | -
L-Valine:tRNAVal ligase (AMP-forming) | H(+) + diphosphate(3-) + AMP + L-valyl-tRNA(Val) <=> L-valine zwitterion + ATP + tRNA(Val) | intracellular | 6.1.1.9 | HMUK_RS07325 or MetaCyc_GCKD_1561_MONOMER | -
L-Alanine:tRNA(Ala) ligase (AMP-forming) | H(+) + diphosphate(3-) + AMP + Ala-tRNA(Ala) <=> ATP + L-alanine zwitterion + tRNA(Ala) | intracellular | 6.1.1.7 | alaS or MetaCyc_GCKD_1147_MONOMER | -
L-Lysine:tRNALys ligase (AMP-forming) | H(+) + ATP + L-lysinium(1+) + MNXM95609 <=> diphosphate(3-) + AMP + L-lysyl-tRNA(Lys) | intracellular | 6.1.1.6 | lysS or MetaCyc_GCKD_1317_MONOMER | -
L-Leucine:tRNA(Leu) ligase (AMP-forming) | H(+) + diphosphate(3-) + AMP + Leu-tRNA(Leu) <=> L-leucine zwitterion + ATP + tRNA(Leu) | intracellular | 6.1.1.4 | leuS or leuS or MetaCyc_GCKD_699_MONOMER or MetaCyc_GCKD_920_MONOMER | -
L-Threonine:tRNA(Thr) ligase (AMP-forming) | H(+) + diphosphate(3-) + AMP + L-threonyl-tRNA(Thr) <=> L-threonine zwitterion + ATP + tRNA(Thr) | intracellular | 6.1.1.3 | thrS or MetaCyc_GCKD_1413_MONOMER | -
L-Tryptophan -tRNA(Trp) ligase (AMP-forming) | H(+) + diphosphate(3-) + AMP + L-tryptophyl-tRNA(Trp) <=> ATP + tRNA(Trp) + L-tryptophan zwitterion | intracellular | 6.1.1.2 | HMUK_RS03170 or MetaCyc_GCKD_682_MONOMER | -
L-Tyrosine:tRNA(Tyr) ligase (AMP-forming) | H(+) + diphosphate(3-) + AMP + L-tyrosyl-tRNA(Tyr) <=> ATP + L-tyrosine zwitterion + tRNA(Tyr) | intracellular | 6.1.1.1 | HMUK_RS12390 or MetaCyc_GCKD_2614_MONOMER | -
L-proline:tRNA(Pro) ligase (AMP-forming) | H(+) + diphosphate(3-) + AMP + L-prolyl-tRNA(Pro) <=> L-proline + ATP + tRNA(Pro) | intracellular | 6.1.1.15 | proS or MetaCyc_GCKD_3189_MONOMER | -
L-Glutamate:tRNA(Gln) ligase (AMP-forming) | H(+) + ATP + tRNA(Gln) + L-glutamate <=> diphosphate(3-) + AMP + L-glutamyl-tRNA(Glu) | intracellular | 6.1.1.24 | - | -

Subsystem: Aminoacyl-tRNA biosynthesis